One subsystem of AGORA2 Brevibacillus agri 5 2, a genome-scale metabolic model of Brevibacillus agri 5 2, version 2.01: 4 reactions and 16 genes.

1. Aminobutyraldehyde Dehydrogenase, EC 1.2.1.-, 1.2.1.19, 1.2.1.3
   4-Aminobutanal + H2O + NAD+ -> 4-Aminobutanoate + 2 H+ + NADH  (cytosol)
   Genes: (g.240096.CDS.1505 or g.240096.CDS.4976 or g.240096.CDS.3594 or g.240096.CDS.3635 or g.240096.CDS.3621 or g.240096.CDS.2290 or g.240096.CDS.5280 or g.240096.CDS.3989 or g.240096.CDS.138 or g.240096.CDS.4808 or g.240096.CDS.1608) or g.240096.CDS.3175
   Rhea 19108; KEGG R02549; MetaNetX MNXR95191

2. 4-Aminobutyraldehyde:nad[c]+ oxidoreductase, EC 1.2.1.3
   4-Aminobutanal + H2O + NADP+ <-> 4-Aminobutanoate + 2 H+ + NADPH  (cytosol)
   Genes: g.240096.CDS.1505 or g.240096.CDS.3635 or g.240096.CDS.3594 or g.240096.CDS.4976 or g.240096.CDS.3621 or g.240096.CDS.2290 or g.240096.CDS.5280 or g.240096.CDS.138 or g.240096.CDS.3989 or g.240096.CDS.4808 or g.240096.CDS.1608
   MetaNetX MNXR14923

3. Aspartate 1-Decarboxylase, EC 4.1.1.11, 4.1.1.15
   L-aspartate + H+ -> beta-alanine + CO2  (cytosol)
   Genes: (g.240096.CDS.3944 or g.240096.CDS.515) or (g.240096.CDS.3265 or g.240096.CDS.4952)
   Rhea 19500; KEGG R00489; MetaNetX MNXR96077

4. Beta-Aminopropion Aldehyde:NAD+ Oxidoreductase
   beta-Aminopropion aldehyde + H2O + NAD+ -> beta-alanine + 2 H+ + NADH  (cytosol)
   Genes: g.240096.CDS.3621 or g.240096.CDS.3594 or g.240096.CDS.3635 or g.240096.CDS.4976 or g.240096.CDS.1505 or g.240096.CDS.4808 or g.240096.CDS.1608 or g.240096.CDS.138 or g.240096.CDS.3989 or g.240096.CDS.5280 or g.240096.CDS.2290
   MetaNetX MNXR95891

Subsystem: Beta-alanine metabolism